One subsystem of AGORA2 Escherichia coli 2864350, a genome-scale metabolic model of Escherichia coli 2864350, version 2.01: 3 reactions and 3 genes.

reaction | equation | compartment | EC | gene rule | PMID
2-Isopentenyl-diphosphate:ATP delta2-isopentenyltransferase | ATP + Dimethylallyl diphosphate + H+ ⇌ Isopentenyladenosine-5-triphosphate + Diphosphate | cytosol | - | EC2864350_RS19175 or WP_000764731.1 | -
O-Acetyl-L-serine acetate-lyase (adding N6-substituted adenine) | O-Acetyl-L-serine + trans-Zeatin ⇌ Acetate + H+ + Lupinate | cytosol | - | WP_001109200.1 | -
2-Isopentenyl-diphosphate:ADP delta2-isopentenyltransferase | ADP + Dimethylallyl diphosphate + H+ ⇌ Isopnetenyladenosine-5-diphosphate + Diphosphate | cytosol | - | WP_000764731.1 or EC2864350_RS19175 | -

Genes: EC2864350_RS19175, WP_000764731.1, WP_001109200.1

Subsystem: Zeatin biosynthesis